# Cardiolipin Biosynthesis CL(15:1(9Z)/16:0/16:1(9Z)/25:0) (PW012330)

Organism: Saccharomyces cerevisiae S288C
Source: YMDB

## Proteins
Probable 1-acyl-sn-glycerol-3-phosphate acyltransferase (SLC1, YDL052C, P33333); Glycerol-3-phosphate O-acyltransferase 1 (GPT1, YBL011W, P32784); Glycerol-3-phosphate O-acyltransferase 2 (GPT2, YKR067W, P36148); Lysophospholipid acyltransferase (ALE1, YOR175C, Q08548); CDP-diacylglycerol--glycerol-3-phosphate 3-phosphatidyltransferase (PGS1, YCL004W, P25578); Phosphatidate cytidylyltransferase (CDS1, YBR029C, P38221); Cardiolipin synthase (CRD1, YDL142C, Q07560); Lipase 5 (TGL5, YOR081C, Q12043); Lipase 4 (TGL4, YKR089C, P36165); Phosphatidylglycerophosphatase GEP4, mitochondrial (GEP4, YHR100C, P38812); Taz1p (N1NWI7); Cld1p (N1P9W4); Mitochondrial distribution and morphology protein 35 (MDM35, YKL053C-A, O60200); Mitochondrial distribution and morphology protein 10 (MDM10, YAL010C, P18409); Maintenance of mitochondrial morphology protein 1 (MMM1, YLL006W, P41800); Mitochondrial distribution and morphology protein 34 (MDM34, YGL219C, P53083); Phosphatidate cytidylyltransferase, mitochondrial (TAM41, YGR046W, P53230); Protein UPS1, mitochondrial (UPS1, YLR193C, Q05776); Lysophosphatidic acid:oleoyl-CoA acyltransferase 1 (LOA1, YPR139C, Q06508); Mitochondrial distribution and morphology protein 12 (MDM12, YOL009C, Q92328)

## Metabolites
Coenzyme A; Glycerol 3-phosphate; Pyrophosphate; LPA(16:0/0:0); Cytidine triphosphate; Palmityl-CoA; Dihydroxyacetone phosphate; Cytidine monophosphate; NADPH; NADP; hexadec-2-enoyl-CoA; palmitoyl-CoA; hydron; water; phosphate; PA(16:0/16:1(9Z)); CL(15:1(9Z)/16:0/16:1(9Z)/25:0); 1-MLCL(0:0/16:0/16:0/16:0); 2-MLCL(16:0/16:0/16:0/0:0); CDP-DG(15:1(9Z)/16:0); CDP-DG(16:1(9Z)/25:0); PA(15:1(9Z)/16:0); PGP(15:1(9Z)/16:0); PG(15:1(9Z)/16:0); Glycerone phosphate

## Reactions of these enzymes among the pathway's metabolites
1. PA(15:1(9Z)/16:0) + Hydrogen Ion + Cytidine triphosphate => Pyrophosphate + CDP-DG(15:1(9Z)/16:0); enzyme: Phosphatidate cytidylyltransferase (CDS1), Phosphatidate cytidylyltransferase, mitochondrial (TAM41)
2. CDP-DG(15:1(9Z)/16:0) + Glycerol 3-phosphate => PGP(15:1(9Z)/16:0) + Hydrogen Ion + Cytidine monophosphate; enzyme: CDP-diacylglycerol--glycerol-3-phosphate 3-phosphatidyltransferase (PGS1)
3. PGP(15:1(9Z)/16:0) + Water => Phosphate + PG(15:1(9Z)/16:0); enzyme: Phosphatidylglycerophosphatase GEP4, mitochondrial (GEP4)
4. PG(15:1(9Z)/16:0) + CDP-DG(16:1(9Z)/25:0) => Cytidine monophosphate + Hydrogen Ion + CL(15:1(9Z)/16:0/16:1(9Z)/25:0); enzyme: Cardiolipin synthase (CRD1)
5. CL(15:1(9Z)/16:0/16:1(9Z)/25:0) => 1-MLCL(0:0/16:0/16:0/16:0); enzyme: Cld1p (N1P9W4)
6. 2-MLCL(16:0/16:0/16:0/0:0) => CL(15:1(9Z)/16:0/16:1(9Z)/25:0); enzyme: Taz1p (N1NWI7)